UTI89 (PaulineGHG/aucomana): (5Z)-dodecenoate biosynthesis I
Organism: an organism or community that the file does not name
6 reactions and 7 genes.

- a (3R)-3-hydroxydecanoyl-[acp] → a (2E)-dec-2-enoyl-[acp] + H2O in the cytosol. 3-hydroxydecanoyl-[acyl-carrier-protein] dehydratase, encoded by UTI89_C1019.
- a (2E)-dec-2-enoyl-[acp] ⇌ a (3Z)-dec-3-enoyl-[acp] in the cytosol. FabM, encoded by UTI89_C1019.
- H+ + a (3Z)-dec-3-enoyl-[acp] + a malonyl-[acp] → a soluble [acyl-carrier protein] + a (5Z)-3-oxododec-5-enoyl-[acp] + CO2 in the cytosol. RXN0-2141, encoded by (UTI89_C1221) or (UTI89_C1216) or (UTI89_C2608).
- a (5Z)-3-oxododec-5-enoyl-[acp] + H+ + NADPH → a (3R,5Z)-3-hydroxydodec-5-enoyl-[acp] + NADP+ in the cytosol. RXN0-2142, encoded by UTI89_C1218.
- a (3R,5Z)-3-hydroxydodec-5-enoyl-[acp] → H2O + a (2E,5Z)-dodeca-3,5-dienoyl-[acp] in the cytosol. RXN0-2144, encoded by (UTI89_C1019) or (UTI89_C0195).
- a (2E,5Z)-dodeca-3,5-dienoyl-[acp] + NADH + H+ → NAD+ + a (5Z)-dodec-5-enoyl-[acp] in the cytosol. RXN0-2145, encoded by UTI89_C1561.